One subsystem of AGORA2 Salmonella enterica subsp enterica serovar Agona str 05 O 06, a genome-scale metabolic model of Salmonella enterica subsp enterica serovar Agona str 05 O 06, version 2.01: 17 reactions and 23 genes.

1. 5aizc decarboxylase, EC 4.1.1.21
   5-amino-1-(5-phospho-D-ribosyl)imidazole-4-carboxylate + H+ => 5-amino-1-(5-phospho-D-ribosyl)imidazole + CO2  (cytosol)
   Genes: (SA05_RS14410 and SA05_RS14415) or SA05_RS14415 or SA05_RS14410

2. 5-Hydroxyisourate amidohydrolase
   5-Hydroxyisourate + H2O <=> 5-Hydroxy-2-oxo-4-ureido-2,5-dihydro-1H-imidazole-5-carboxylate + H+  (cytosol)
   Genes: SA05_RS27530 or WP_000126601.1 or WP_000459942.1

3. Adenosine Deaminase, EC 3.5.4.4
   Adenosine + H2O + H+ => Inosine + Ammonium  (cytosol)
   Genes: SA05_RS19045 or WP_000565565.1

4. Purine-Nucleoside Phosphorylase (Inosine), EC 2.4.2.1, 2.4.2.15
   Inosine + phosphate <=> Hypoxanthine + alpha-D-Ribose 1-phosphate  (cytosol)
   Genes: SA05_RS20870 or SA05_RS26690 or (WP_000224864.1 or WP_001119748.1)

5. Purine-Nucleoside Phosphorylase (Deoxyinosine), EC 2.4.2.1, 2.4.2.4
   Deoxyinosine + phosphate <=> 2-Deoxy-D-ribose 1-phosphate + Hypoxanthine  (cytosol)
   Genes: SA05_RS20870 or SA05_RS26690 or (WP_001119748.1 or WP_000224864.1)

6. Purine-Nucleoside Phosphorylase (Deoxyadenosine), EC 2.4.2.1
   2-deoxyadenosine + phosphate <=> 2-Deoxy-D-ribose 1-phosphate + Adenine  (cytosol)
   Genes: SA05_RS20870 or SA05_RS26690 or (WP_000224864.1 or WP_001119748.1)

7. Purine-Nucleoside Phosphorylase (Deoxyguanosine), EC 2.4.2.1, 2.4.2.4
   Deoxyguanosine + phosphate <=> 2-Deoxy-D-ribose 1-phosphate + Guanine  (cytosol)
   Genes: SA05_RS20870 or SA05_RS26690 or (WP_000224864.1 or WP_001119748.1)

8. Guanine Deaminase, EC 3.5.4.3
   Guanine + H2O + H+ => Ammonium + Xanthine  (cytosol)
   Genes: SA05_RS19045 or WP_000565565.1

9. Xanthine phosphoribosyltransferase, reversible, EC 2.4.2.22, 2.4.2.8
   Diphosphate + Xanthosine 5-phosphate <=> 5-Phospho-alpha-D-ribose 1-diphosphate + Xanthine  (cytosol)
   Genes: SA05_RS26355 or SA05_RS22725 or WP_001292018.1

10. Purine-Nucleoside Phosphorylase (Guanosine), EC 2.4.2.1, 2.4.2.15
   Guanosine + phosphate <=> Guanine + alpha-D-Ribose 1-phosphate  (cytosol)
   Genes: SA05_RS20870 or SA05_RS26690 or (WP_001119748.1 or WP_000224864.1)

11. Purine nucleoside:orthophosphate ribosyltransferase
   Nebularine + phosphate <=> Purine + alpha-D-Ribose 1-phosphate  (cytosol)
   Genes: WP_001119748.1 or WP_000224864.1

12. adenosine hydrolase, EC 3.2.2.8
   Adenosine + H2O => Adenine + D-ribose  (cytosol)
   Genes: SA05_RS21260

13. allantoinase, EC 3.5.2.5
   Allantoin + H2O => allantoate + H+  (cytosol)
   Genes: SA05_RS14465

14. Allantoate amidinohydrolase, EC 3.5.3.4
   allantoate + H2O <=> (-)-Ureidoglycolate + Urea  (cytosol)
   Genes: WP_024139760.1

15. ureidoglycolate dehydrogenase, EC 1.1.1.154
   NAD+ + (-)-Ureidoglycolate => H+ + NADH + Oxalureate  (cytosol)
   Genes: (WP_000104231.1 or SA05_RS14440 or WP_000703929.1) or (SA05_RS14440 or WP_000104231.1 or WP_000703929.1)

16. (S)-urdglyc[c]:nad[c]P+ oxidoreductase, EC 1.1.1.154
   NADP+ + (-)-Ureidoglycolate <=> H+ + NADPH + Oxalureate  (cytosol)
   Genes: (WP_000703929.1 or SA05_RS14440 or WP_000104231.1) or (WP_000104231.1 or SA05_RS14440 or WP_000703929.1)

17. 5-Nucleotidase (IMP), EC 3.1.3.5, 3.1.3.99
   H2O + IMP => Inosine + phosphate  (cytosol)
   Genes: SA05_RS18390 or SA05_RS21175 or SA05_RS14605

Genes: SA05_RS14410, SA05_RS14415, SA05_RS27530, WP_000126601.1, WP_000459942.1, SA05_RS19045, WP_000565565.1, SA05_RS21260, WP_024139760.1, SA05_RS14465, SA05_RS18390, SA05_RS21175, SA05_RS14605, WP_001119748.1, WP_000224864.1, SA05_RS20870, SA05_RS26690, WP_000104231.1, SA05_RS14440, WP_000703929.1, SA05_RS26355, SA05_RS22725, WP_001292018.1

Subsystem: Purine catabolism